One subsystem of SRR9219867.asm1 (Gibbons-Lab/2021_microbiome_course_data), a genome-scale metabolic model of an organism or community that the file does not name: 17 reactions and 21 genes.
The model file names no subsystems; reactions are grouped by the subsystem or pathway that their identifiers have in BiGG, VMH, KEGG or MetaCyc, so a group may be only a fragment of its pathway.

- 2-Amino-4-hydroxy-6-(erythro-1,2,3-trihydroxypropyl)dihydropteridine triphosphate + 3 H2O => Dihydroneopterin + 2 H+ + 3 Phosphate in the cytosol. Alkaline phosphatase  Dihydroneopterin (EC 3.1.3.1), encoded by k141_216_12 or k141_222_35.
- Folate + Nicotinamide adenine dinucleotide phosphate - reduced + H+ => 7,8-Dihydrofolate + Nicotinamide adenine dinucleotide phosphate in the cytosol. Folate reductase (EC 1.5.1.3), encoded by k141_282_63.
- Glycolaldehyde + H2O + Nicotinamide adenine dinucleotide => Glycolate + 2 H+ + Nicotinamide adenine dinucleotide - reduced in the cytosol. Glycolaldehyde dehydrogenase (EC 1.2.1.21), encoded by k141_215_13 or k141_247_51 or k141_4_33 or k141_4_9 or k141_99_12.
- 2 Amino 4 hydroxy 6 hydroxymethyl 7 8 dihydropteridine + ATP => 2 Amino 4 hydroxy 6 hydroxymethyl 7 8 dihydropteridine diphosphate + AMP + H+ in the cytosol. 2-amino-4-hydroxy-6-hydroxymethyldihydropteridine diphosphokinase, encoded by k141_30_9 or k141_63_46.
- 2 Amino 4 hydroxy 6 hydroxymethyl 7 8 dihydropteridine diphosphate + 4-Aminobenzoate => Dihydropteroate + Diphosphate in the cytosol. Dihydropteroate synthase (EC 2.5.1.15), encoded by k141_63_46.
- 5-Formyltetrahydrofolate + H+ => H2O + 5,10-Methenyltetrahydrofolate in the cytosol. Aminomethyltransferase (EC 2.1.2.10), encoded by k141_105_15 or k141_105_21.
- H2O + 5,10-Methenyltetrahydrofolate <=> 10-Formyltetrahydrofolate + H+ in the cytosol. Methenyltetrahydrofolate cyclohydrolase (EC 1.5.1.15, 3.5.4.9), encoded by k141_90_4.
- 10-Formyltetrahydrofolate + H2O => Formate + H+ + 5,6,7,8-Tetrahydrofolate in the cytosol. Formyltetrahydrofolate deformylase (EC 3.5.1.10), encoded by k141_40_7.
- ATP + Formate + 5,6,7,8-Tetrahydrofolate => 10-Formyltetrahydrofolate + ADP + Phosphate in the cytosol. Formate-tetrahydrofolate ligase (EC 6.3.4.3), encoded by k141_90_4.
- Glycine + Nicotinamide adenine dinucleotide + 5,6,7,8-Tetrahydrofolate => CO2 + 5,10-Methylenetetrahydrofolate + Nicotinamide adenine dinucleotide - reduced + Ammonium in the cytosol. Glycine Cleavage System (EC 1.4.4.2, 1.8.1.4, 2.1.2.10), encoded by k141_105_22 or (k141_105_21 and k141_105_22 and k141_105_23 and k141_256_21).
- 5,10-Methylenetetrahydrofolate + Nicotinamide adenine dinucleotide phosphate <=> 5,10-Methenyltetrahydrofolate + Nicotinamide adenine dinucleotide phosphate - reduced in the cytosol. Methylenetetrahydrofolate dehydrogenase (NADP) (EC 1.5.1.5), encoded by k141_90_4.
- H2O + 5,10-Methenyltetrahydrofolate => 10-Formyltetrahydrofolate + H+ in the cytosol. Methenyltetrahydrofolate cyclohydrolase (EC 1.5.1.15, 3.5.4.9), encoded by k141_90_4.
- H2O + 5,10-Methenyltetrahydrofolate => 5-Formyltetrahydrofolate + H+ in the cytosol. Tetrahydrofolate aminomethyltransferase (EC 2.1.2.10), encoded by k141_276_32.
- 5-Formyltetrahydrofolate + ATP => ADP + 5,10-Methenyltetrahydrofolate + Phosphate in the cytosol. 5 formethyltetrahydrofolate cyclo ligase (EC 6.3.3.2), encoded by k141_105_15.
- 5,10-Methylenetetrahydrofolate + Nicotinamide adenine dinucleotide => 5,10-Methenyltetrahydrofolate + Nicotinamide adenine dinucleotide - reduced in the cytosol. Methylenetetrahydrofolate dehydrogenase  NAD (EC 1.5.1.15), encoded by k141_53_1 or k141_90_4.
- 2 H+ + 5,10-Methylenetetrahydrofolate + Nicotinamide adenine dinucleotide - reduced => 5-Methyltetrahydrofolate + Nicotinamide adenine dinucleotide in the cytosol. 5,10-methylenetetrahydrofolate reductase (NADH) (EC 1.5.1.20), encoded by k141_5_47.
- 2 H+ + 5,10-Methylenetetrahydrofolate + Nicotinamide adenine dinucleotide phosphate - reduced => 5-Methyltetrahydrofolate + Nicotinamide adenine dinucleotide phosphate in the cytosol. 5 10 methylenetetrahydrofolatereductase  NADPH (EC 1.5.1.20), encoded by k141_53_10 or k141_5_47.

Subsystem: Folate Metabolism